One subsystem of modelKMX_hLF (edkerk/pcSecYeastSpecies), a genome-scale metabolic model of an organism or community that the file does not name: 21476 reactions and 269 genes (part 9 of 103).
The model file names no subsystems; reactions are grouped by the subsystem or pathway that their identifiers have in BiGG, VMH, KEGG or MetaCyc, so a group may be only a fragment of its pathway.

reaction | equation | compartment | EC | gene rule | PMID
KLMA 20505 ERAD misfold sec Kar2p complex | 26 H2O[endoplasmic reticulum] + 26 ATP [endoplasmic reticulum] + KLMA_20505 [endoplasmic reticulum] => 26 H+[endoplasmic reticulum] + 26 phosphate [endoplasmic reticulum] + 26 ADP [endoplasmic reticulum] + KLMA_20505_misf [endoplasmic reticulum] | several | - | - | -
KLMA 20505 cycle accumulation sec acc kar2p complex | 260 H2O[endoplasmic reticulum] + 260 ATP [endoplasmic reticulum] + KLMA_20505_misf2 [endoplasmic reticulum] => 260 H+[endoplasmic reticulum] + 260 phosphate [endoplasmic reticulum] + 260 ADP [endoplasmic reticulum] + KLMA_20505_misfolding_acc [endoplasmic reticulum] | several | - | - | -
KLMA_20505_COPII_TransM_ERGL1B_sec_Sec12p_Sar1p_Sec23p_Sec24p_Bet1p_Bos1p_complex Pre budding complex forming for soluble proteins | H2O[endoplasmic reticulum] + GTP [endoplasmic reticulum] + KLMA_20505 [endoplasmic reticulum] => H+[endoplasmic reticulum] + GDP [endoplasmic reticulum] + phosphate [endoplasmic reticulum] + KLMA_20505_COP_coated [endoplasmic reticulum] | several | - | - | -
KLMA_20505_COPII_common_ERGLA_Sec12p_Sar1p_Sec23p_Sec24p_Erv29p COPII formation | KLMA_20505_COP_coated [endoplasmic reticulum] => KLMA 20505 COP coated [cytoplasm] | several | - | - | -
KLMA_20505_COPII_common_ERGLA_Ypt1p_Uso1p_bug1p_Bet3p_Bet5p_Trs20p_Trs23p_Trs31p_Trs33p COPII fusion | H2O [cytoplasm] + GTP [cytoplasm] + KLMA 20505 COP coated [cytoplasm] => H+ [cytoplasm] + phosphate [cytoplasm] + GDP [cytoplasm] + KLMA_20505[Golgi] [Golgi] | several | - | - | -
KLMA 20544 ERAD misfold sec Kar2p complex | 15 H2O[endoplasmic reticulum] + 15 ATP [endoplasmic reticulum] + KLMA_20544 [endoplasmic reticulum] => 15 H+[endoplasmic reticulum] + 15 phosphate [endoplasmic reticulum] + 15 ADP [endoplasmic reticulum] + KLMA_20544_misf [endoplasmic reticulum] | several | - | - | -
KLMA_30485_GPI_GPI transfer using sugar and lipid dispatched from misfolded GPI protein_GPIR_complex | 6-O-2-O-alpha-D-mannosyl-(1-2)-{alpha-D-mannosyl-2-O-((2-aminoethyl)phosphoryl)-(1-2)-alpha-D-mannosyl-(1-6)-2-O-((2-aminoethyl)phosphoryl)-alpha-D-mannosyl-(1-4)-alpha-D-glucosaminyl}-O-inositol-P-ceramide C (C26) [endoplasmic reticulum] + KLMA_30485 [endoplasmic reticulum] => H2O[endoplasmic reticulum] + KLMA_30485_GPI_G6 [endoplasmic reticulum] | several | - | - | -
KLMA_30485_GPI_G6_OG_EROG_Pmt2p_Pmt5p_Pmt1p_Pmt6p_Pmt4p_Pmt3p_complex ER O-glycosylation | dolichyl D-mannosyl phosphate [endoplasmic reticulum] + KLMA_30485_GPI_G6 [endoplasmic reticulum] => dolichyl phosphate[endoplasmic reticulum] + KLMA_30485_GPI_G6_OG_M1 [endoplasmic reticulum] | several | - | - | -
KLMA_30485_GPI_G6_OG_M1_ERNG_NG_OSTC_complex ER N-glycosylation | 3 Glucose(3)Mannose(9)GlucoseNAc(2)-PP-dolichol [endoplasmic reticulum] + KLMA_30485_GPI_G6_OG_M1 [endoplasmic reticulum] => 3 dolichyl phosphate[endoplasmic reticulum] + KLMA_30485_GPI_G6_OG_M1_G3M9 [endoplasmic reticulum] | several | - | - | -
KLMA_30485_GPI_G6_OG_M1_ERNG_FLI_NG_Cwh41p_complex ER Glycan trimming I | 3 H2O[endoplasmic reticulum] + KLMA_30485_GPI_G6_OG_M1_G3M9 [endoplasmic reticulum] => 3 D-glucose[endoplasmic reticulum] + KLMA_30485_GPI_G6_OG_M1_G2M9 [endoplasmic reticulum] | several | - | - | -
KLMA_30485_GPI_G6_OG_M1_ERNG_FLII_NG_Rot2p_complex ER Glycan trimming II | 3 H2O[endoplasmic reticulum] + KLMA_30485_GPI_G6_OG_M1_G2M9 [endoplasmic reticulum] => 3 D-glucose[endoplasmic reticulum] + KLMA_30485_GPI_G6_OG_M1_G1M9 [endoplasmic reticulum] | several | - | - | -
KLMA_30485_GPI_G6_OG_M1_ERNG_FLIII_NG_Rot2p_complex ER Glycan trimming III | 3 H2O[endoplasmic reticulum] + KLMA_30485_GPI_G6_OG_M1_G1M9 [endoplasmic reticulum] => 3 D-glucose[endoplasmic reticulum] + KLMA_30485_GPI_G6_OG_M1_M9 [endoplasmic reticulum] | several | - | - | -
KLMA_30485_GPI_G6_OG_M1_ERNG_FLIV_NG_Mns1p_complex ER demanosylation I | 3 H2O[endoplasmic reticulum] + KLMA_30485_GPI_G6_OG_M1_M9 [endoplasmic reticulum] => 3 D-mannose [endoplasmic reticulum] + KLMA_30485_GPI_G6_OG_M1_M8 [endoplasmic reticulum] | several | - | - | -
KLMA_30485_GPI_G6_OG_M1_M8_COPII_GPI_ERGL1C_sec_Sec12p_Sar1p_Sec23p_Sec24p_Emp24p_Erp1p_Erp2p_Erv25p_Bos1p_Bet1p_complex Pre budding complex forming for GPI-anchored proteins | H2O[endoplasmic reticulum] + GTP [endoplasmic reticulum] + KLMA_30485_GPI_G6_OG_M1_M8 [endoplasmic reticulum] => H+[endoplasmic reticulum] + GDP [endoplasmic reticulum] + phosphate [endoplasmic reticulum] + KLMA_30485_GPI_G6_OG_M1_M8_GPI_G1_COP [endoplasmic reticulum] | several | - | - | -
KLMA_30485_GPI_G6_OG_M1_M8_COPII_GPI_ERGLB_Sec13p_Sec31p_Sec16p_Sed4p_Sec5p_Sec17p COPII formation | KLMA_30485_GPI_G6_OG_M1_M8_GPI_G1_COP [endoplasmic reticulum] => KLMA 30485 GPI G6 OG M1 M8 GPI G2 COP [cytoplasm] | several | - | - | -
KLMA_30485_GPI_G6_OG_M1_M8_COPII_GPI_ERGLB_Ypt1p_Uso1p_bug1p_Bet3p_Bet5p_Trs20p_Trs23p_Trs31p_Trs33p COPII fusion | H2O [cytoplasm] + GTP [cytoplasm] + KLMA 30485 GPI G6 OG M1 M8 GPI G2 COP [cytoplasm] => H+ [cytoplasm] + phosphate [cytoplasm] + GDP [cytoplasm] + KLMA 30485 GPI G6 OG M1 M8[Golgi] [Golgi] | several | - | - | -
KLMA 30485 GPI G6 OG M1 M9 ERAD misfold sec Kar2p complex | 15 H2O[endoplasmic reticulum] + 15 ATP [endoplasmic reticulum] + KLMA_30485_GPI_G6_OG_M1_M9 [endoplasmic reticulum] => 15 H+[endoplasmic reticulum] + 15 phosphate [endoplasmic reticulum] + 15 ADP [endoplasmic reticulum] + KLMA_30485_GPI_G6_OG_M1_M9_misf [endoplasmic reticulum] | several | - | - | -
KLMA 20544 cycle accumulation sec acc kar2p complex | 150 H2O[endoplasmic reticulum] + 150 ATP [endoplasmic reticulum] + KLMA_20544_misf2 [endoplasmic reticulum] => 150 H+[endoplasmic reticulum] + 150 phosphate [endoplasmic reticulum] + 150 ADP [endoplasmic reticulum] + KLMA_20544_misfolding_acc [endoplasmic reticulum] | several | - | - | -
KLMA_20544_COPII_TransM_ERGL1B_sec_Sec12p_Sar1p_Sec23p_Sec24p_Bet1p_Bos1p_complex Pre budding complex forming for soluble proteins | H2O[endoplasmic reticulum] + GTP [endoplasmic reticulum] + KLMA_20544 [endoplasmic reticulum] => H+[endoplasmic reticulum] + GDP [endoplasmic reticulum] + phosphate [endoplasmic reticulum] + KLMA_20544_COP_coated [endoplasmic reticulum] | several | - | - | -
KLMA_20544_COPII_common_ERGLA_Sec12p_Sar1p_Sec23p_Sec24p_Erv29p COPII formation | KLMA_20544_COP_coated [endoplasmic reticulum] => KLMA 20544 COP coated [cytoplasm] | several | - | - | -
KLMA_20544_COPII_common_ERGLA_Ypt1p_Uso1p_bug1p_Bet3p_Bet5p_Trs20p_Trs23p_Trs31p_Trs33p COPII fusion | H2O [cytoplasm] + GTP [cytoplasm] + KLMA 20544 COP coated [cytoplasm] => H+ [cytoplasm] + phosphate [cytoplasm] + GDP [cytoplasm] + KLMA_20544[Golgi] [Golgi] | several | - | - | -
KLMA_20551_ERNG_FLI_NG_Cwh41p_complex ER Glycan trimming I | H2O[endoplasmic reticulum] + KLMA_20551_G3M9 [endoplasmic reticulum] => D-glucose[endoplasmic reticulum] + KLMA_20551_G2M9 [endoplasmic reticulum] | several | - | - | -
KLMA_20551_ERNG_FLII_NG_Rot2p_complex ER Glycan trimming II | H2O[endoplasmic reticulum] + KLMA_20551_G2M9 [endoplasmic reticulum] => D-glucose[endoplasmic reticulum] + KLMA_20551_G1M9 [endoplasmic reticulum] | several | - | - | -
KLMA_20551_ERNG_FLIII_NG_Rot2p_complex ER Glycan trimming III | H2O[endoplasmic reticulum] + KLMA_20551_G1M9 [endoplasmic reticulum] => D-glucose[endoplasmic reticulum] + KLMA_20551_M9 [endoplasmic reticulum] | several | - | - | -
KLMA_20551_ERNG_FLIV_NG_Mns1p_complex ER demanosylation I | H2O[endoplasmic reticulum] + KLMA_20551_M9 [endoplasmic reticulum] => D-mannose [endoplasmic reticulum] + KLMA_20551_M8 [endoplasmic reticulum] | several | - | - | -
KLMA_20551_M8_COPII_TransM_ERGL1B_sec_Sec12p_Sar1p_Sec23p_Sec24p_Bet1p_Bos1p_complex Pre budding complex forming for soluble proteins | H2O[endoplasmic reticulum] + GTP [endoplasmic reticulum] + KLMA_20551_M8 [endoplasmic reticulum] => H+[endoplasmic reticulum] + GDP [endoplasmic reticulum] + phosphate [endoplasmic reticulum] + KLMA_20551_M8_COP_coated [endoplasmic reticulum] | several | - | - | -
KLMA_20551_M8_COPII_common_ERGLA_Sec12p_Sar1p_Sec23p_Sec24p_Erv29p COPII formation | KLMA_20551_M8_COP_coated [endoplasmic reticulum] => KLMA 20551 M8 COP coated [cytoplasm] | several | - | - | -
KLMA_20551_M8_COPII_common_ERGLA_Ypt1p_Uso1p_bug1p_Bet3p_Bet5p_Trs20p_Trs23p_Trs31p_Trs33p COPII fusion | H2O [cytoplasm] + GTP [cytoplasm] + KLMA 20551 M8 COP coated [cytoplasm] => H+ [cytoplasm] + phosphate [cytoplasm] + GDP [cytoplasm] + KLMA 20551 M8[Golgi] [Golgi] | several | - | - | -
KLMA 20551 M9 ERAD misfold sec Kar2p complex | 13 H2O[endoplasmic reticulum] + 13 ATP [endoplasmic reticulum] + KLMA_20551_M9 [endoplasmic reticulum] => 13 H+[endoplasmic reticulum] + 13 phosphate [endoplasmic reticulum] + 13 ADP [endoplasmic reticulum] + KLMA_20551_M9_misf [endoplasmic reticulum] | several | - | - | -
KLMA_20551_M9_ER demanosylation_s_ERAD3A_sec_Mns1p_complex | H2O[endoplasmic reticulum] + KLMA_20551_M9_misf_G1 [endoplasmic reticulum] => D-mannose [endoplasmic reticulum] + KLMA_20551_M9_misf_G2 [endoplasmic reticulum] | several | - | - | -
KLMA_20551_M9_ERNG_FL_NG_Htm1p_Pdi1P complex ER demanosylation | H2O[endoplasmic reticulum] + KLMA_20551_M9_misf_G2 [endoplasmic reticulum] => D-mannose [endoplasmic reticulum] + KLMA_20551_M9_misf_G3 [endoplasmic reticulum] | several | - | - | -
KLMA 20551 M9 cycle accumulation sec acc kar2p complex | 130 H2O[endoplasmic reticulum] + 130 ATP [endoplasmic reticulum] + KLMA_20551_M9_misf2 [endoplasmic reticulum] => 130 H+[endoplasmic reticulum] + 130 phosphate [endoplasmic reticulum] + 130 ADP [endoplasmic reticulum] + KLMA_20551_M9_misfolding_acc [endoplasmic reticulum] | several | - | - | -
KLMA 20580 ERAD misfold sec Kar2p complex | 15 H2O[endoplasmic reticulum] + 15 ATP [endoplasmic reticulum] + KLMA_20580 [endoplasmic reticulum] => 15 H+[endoplasmic reticulum] + 15 phosphate [endoplasmic reticulum] + 15 ADP [endoplasmic reticulum] + KLMA_20580_misf [endoplasmic reticulum] | several | - | - | -
KLMA 20580 cycle accumulation sec acc kar2p complex | 150 H2O[endoplasmic reticulum] + 150 ATP [endoplasmic reticulum] + KLMA_20580_misf2 [endoplasmic reticulum] => 150 H+[endoplasmic reticulum] + 150 phosphate [endoplasmic reticulum] + 150 ADP [endoplasmic reticulum] + KLMA_20580_misfolding_acc [endoplasmic reticulum] | several | - | - | -
KLMA_20580_COPII_TransM_ERGL1B_sec_Sec12p_Sar1p_Sec23p_Sec24p_Bet1p_Bos1p_complex Pre budding complex forming for soluble proteins | H2O[endoplasmic reticulum] + GTP [endoplasmic reticulum] + KLMA_20580 [endoplasmic reticulum] => H+[endoplasmic reticulum] + GDP [endoplasmic reticulum] + phosphate [endoplasmic reticulum] + KLMA_20580_COP_coated [endoplasmic reticulum] | several | - | - | -
KLMA_20580_COPII_common_ERGLA_Sec12p_Sar1p_Sec23p_Sec24p_Erv29p COPII formation | KLMA_20580_COP_coated [endoplasmic reticulum] => KLMA 20580 COP coated [cytoplasm] | several | - | - | -
KLMA_20580_COPII_common_ERGLA_Ypt1p_Uso1p_bug1p_Bet3p_Bet5p_Trs20p_Trs23p_Trs31p_Trs33p COPII fusion | H2O [cytoplasm] + GTP [cytoplasm] + KLMA 20580 COP coated [cytoplasm] => H+ [cytoplasm] + phosphate [cytoplasm] + GDP [cytoplasm] + KLMA_20580[Golgi] [Golgi] | several | - | - | -
KLMA 20586 ERAD misfold sec Kar2p complex | 8 H2O[endoplasmic reticulum] + 8 ATP [endoplasmic reticulum] + KLMA_20586 [endoplasmic reticulum] => 8 H+[endoplasmic reticulum] + 8 phosphate [endoplasmic reticulum] + 8 ADP [endoplasmic reticulum] + KLMA_20586_misf [endoplasmic reticulum] | several | - | - | -
KLMA 20586 cycle accumulation sec acc kar2p complex | 80 H2O[endoplasmic reticulum] + 80 ATP [endoplasmic reticulum] + KLMA_20586_misf2 [endoplasmic reticulum] => 80 H+[endoplasmic reticulum] + 80 phosphate [endoplasmic reticulum] + 80 ADP [endoplasmic reticulum] + KLMA_20586_misfolding_acc [endoplasmic reticulum] | several | - | - | -
KLMA_20586_COPII_TransM_ERGL1B_sec_Sec12p_Sar1p_Sec23p_Sec24p_Bet1p_Bos1p_complex Pre budding complex forming for soluble proteins | H2O[endoplasmic reticulum] + GTP [endoplasmic reticulum] + KLMA_20586 [endoplasmic reticulum] => H+[endoplasmic reticulum] + GDP [endoplasmic reticulum] + phosphate [endoplasmic reticulum] + KLMA_20586_COP_coated [endoplasmic reticulum] | several | - | - | -
KLMA_20586_COPII_common_ERGLA_Sec12p_Sar1p_Sec23p_Sec24p_Erv29p COPII formation | KLMA_20586_COP_coated [endoplasmic reticulum] => KLMA 20586 COP coated [cytoplasm] | several | - | - | -
KLMA_20586_COPII_common_ERGLA_Ypt1p_Uso1p_bug1p_Bet3p_Bet5p_Trs20p_Trs23p_Trs31p_Trs33p COPII fusion | H2O [cytoplasm] + GTP [cytoplasm] + KLMA 20586 COP coated [cytoplasm] => H+ [cytoplasm] + phosphate [cytoplasm] + GDP [cytoplasm] + KLMA_20586[Golgi] [Golgi] | several | - | - | -
KLMA 20587 ERAD misfold sec Kar2p complex | 7 H2O[endoplasmic reticulum] + 7 ATP [endoplasmic reticulum] + KLMA_20587 [endoplasmic reticulum] => 7 H+[endoplasmic reticulum] + 7 phosphate [endoplasmic reticulum] + 7 ADP [endoplasmic reticulum] + KLMA_20587_misf [endoplasmic reticulum] | several | - | - | -
KLMA 20587 cycle accumulation sec acc kar2p complex | 70 H2O[endoplasmic reticulum] + 70 ATP [endoplasmic reticulum] + KLMA_20587_misf2 [endoplasmic reticulum] => 70 H+[endoplasmic reticulum] + 70 phosphate [endoplasmic reticulum] + 70 ADP [endoplasmic reticulum] + KLMA_20587_misfolding_acc [endoplasmic reticulum] | several | - | - | -
KLMA_20587_COPII_TransM_ERGL1B_sec_Sec12p_Sar1p_Sec23p_Sec24p_Bet1p_Bos1p_complex Pre budding complex forming for soluble proteins | H2O[endoplasmic reticulum] + GTP [endoplasmic reticulum] + KLMA_20587 [endoplasmic reticulum] => H+[endoplasmic reticulum] + GDP [endoplasmic reticulum] + phosphate [endoplasmic reticulum] + KLMA_20587_COP_coated [endoplasmic reticulum] | several | - | - | -
KLMA_20587_COPII_common_ERGLA_Sec12p_Sar1p_Sec23p_Sec24p_Erv29p COPII formation | KLMA_20587_COP_coated [endoplasmic reticulum] => KLMA 20587 COP coated [cytoplasm] | several | - | - | -
KLMA_20587_COPII_common_ERGLA_Ypt1p_Uso1p_bug1p_Bet3p_Bet5p_Trs20p_Trs23p_Trs31p_Trs33p COPII fusion | H2O [cytoplasm] + GTP [cytoplasm] + KLMA 20587 COP coated [cytoplasm] => H+ [cytoplasm] + phosphate [cytoplasm] + GDP [cytoplasm] + KLMA_20587[Golgi] [Golgi] | several | - | - | -
KLMA 20592 ERAD misfold sec Kar2p complex | 9 H2O[endoplasmic reticulum] + 9 ATP [endoplasmic reticulum] + KLMA_20592 [endoplasmic reticulum] => 9 H+[endoplasmic reticulum] + 9 phosphate [endoplasmic reticulum] + 9 ADP [endoplasmic reticulum] + KLMA_20592_misf [endoplasmic reticulum] | several | - | - | -
KLMA 20592 cycle accumulation sec acc kar2p complex | 90 H2O[endoplasmic reticulum] + 90 ATP [endoplasmic reticulum] + KLMA_20592_misf2 [endoplasmic reticulum] => 90 H+[endoplasmic reticulum] + 90 phosphate [endoplasmic reticulum] + 90 ADP [endoplasmic reticulum] + KLMA_20592_misfolding_acc [endoplasmic reticulum] | several | - | - | -
KLMA_20592_COPII_TransM_ERGL1B_sec_Sec12p_Sar1p_Sec23p_Sec24p_Bet1p_Bos1p_complex Pre budding complex forming for soluble proteins | H2O[endoplasmic reticulum] + GTP [endoplasmic reticulum] + KLMA_20592 [endoplasmic reticulum] => H+[endoplasmic reticulum] + GDP [endoplasmic reticulum] + phosphate [endoplasmic reticulum] + KLMA_20592_COP_coated [endoplasmic reticulum] | several | - | - | -
KLMA_20592_COPII_common_ERGLA_Sec12p_Sar1p_Sec23p_Sec24p_Erv29p COPII formation | KLMA_20592_COP_coated [endoplasmic reticulum] => KLMA 20592 COP coated [cytoplasm] | several | - | - | -
KLMA_20592_COPII_common_ERGLA_Ypt1p_Uso1p_bug1p_Bet3p_Bet5p_Trs20p_Trs23p_Trs31p_Trs33p COPII fusion | H2O [cytoplasm] + GTP [cytoplasm] + KLMA 20592 COP coated [cytoplasm] => H+ [cytoplasm] + phosphate [cytoplasm] + GDP [cytoplasm] + KLMA_20592[Golgi] [Golgi] | several | - | - | -
KLMA_20600_ERNG_FLI_NG_Cwh41p_complex ER Glycan trimming I | 2 H2O[endoplasmic reticulum] + KLMA_20600_G3M9 [endoplasmic reticulum] => 2 D-glucose[endoplasmic reticulum] + KLMA_20600_G2M9 [endoplasmic reticulum] | several | - | - | -
KLMA_20600_ERNG_FLII_NG_Rot2p_complex ER Glycan trimming II | 2 H2O[endoplasmic reticulum] + KLMA_20600_G2M9 [endoplasmic reticulum] => 2 D-glucose[endoplasmic reticulum] + KLMA_20600_G1M9 [endoplasmic reticulum] | several | - | - | -
KLMA_20600_ERNG_FLIII_NG_Rot2p_complex ER Glycan trimming III | 2 H2O[endoplasmic reticulum] + KLMA_20600_G1M9 [endoplasmic reticulum] => 2 D-glucose[endoplasmic reticulum] + KLMA_20600_M9 [endoplasmic reticulum] | several | - | - | -
KLMA_20600_ERNG_FLIV_NG_Mns1p_complex ER demanosylation I | 2 H2O[endoplasmic reticulum] + KLMA_20600_M9 [endoplasmic reticulum] => 2 D-mannose [endoplasmic reticulum] + KLMA_20600_M8 [endoplasmic reticulum] | several | - | - | -
KLMA_20600_M8_COPII_TransM_ERGL1B_sec_Sec12p_Sar1p_Sec23p_Sec24p_Bet1p_Bos1p_complex Pre budding complex forming for soluble proteins | H2O[endoplasmic reticulum] + GTP [endoplasmic reticulum] + KLMA_20600_M8 [endoplasmic reticulum] => H+[endoplasmic reticulum] + GDP [endoplasmic reticulum] + phosphate [endoplasmic reticulum] + KLMA_20600_M8_COP_coated [endoplasmic reticulum] | several | - | - | -
KLMA_20600_M8_COPII_common_ERGLA_Sec12p_Sar1p_Sec23p_Sec24p_Erv29p COPII formation | KLMA_20600_M8_COP_coated [endoplasmic reticulum] => KLMA 20600 M8 COP coated [cytoplasm] | several | - | - | -
KLMA_20600_M8_COPII_common_ERGLA_Ypt1p_Uso1p_bug1p_Bet3p_Bet5p_Trs20p_Trs23p_Trs31p_Trs33p COPII fusion | H2O [cytoplasm] + GTP [cytoplasm] + KLMA 20600 M8 COP coated [cytoplasm] => H+ [cytoplasm] + phosphate [cytoplasm] + GDP [cytoplasm] + KLMA 20600 M8[Golgi] [Golgi] | several | - | - | -
KLMA 20600 M9 ERAD misfold sec Kar2p complex | 14 H2O[endoplasmic reticulum] + 14 ATP [endoplasmic reticulum] + KLMA_20600_M9 [endoplasmic reticulum] => 14 H+[endoplasmic reticulum] + 14 phosphate [endoplasmic reticulum] + 14 ADP [endoplasmic reticulum] + KLMA_20600_M9_misf [endoplasmic reticulum] | several | - | - | -
KLMA_20600_M9_ER demanosylation_s_ERAD3A_sec_Mns1p_complex | 2 H2O[endoplasmic reticulum] + KLMA_20600_M9_misf_G1 [endoplasmic reticulum] => 2 D-mannose [endoplasmic reticulum] + KLMA_20600_M9_misf_G2 [endoplasmic reticulum] | several | - | - | -
KLMA_20600_M9_ERNG_FL_NG_Htm1p_Pdi1P complex ER demanosylation | 2 H2O[endoplasmic reticulum] + KLMA_20600_M9_misf_G2 [endoplasmic reticulum] => 2 D-mannose [endoplasmic reticulum] + KLMA_20600_M9_misf_G3 [endoplasmic reticulum] | several | - | - | -
KLMA 20600 M9 cycle accumulation sec acc kar2p complex | 140 H2O[endoplasmic reticulum] + 140 ATP [endoplasmic reticulum] + KLMA_20600_M9_misf2 [endoplasmic reticulum] => 140 H+[endoplasmic reticulum] + 140 phosphate [endoplasmic reticulum] + 140 ADP [endoplasmic reticulum] + KLMA_20600_M9_misfolding_acc [endoplasmic reticulum] | several | - | - | -
KLMA_20612_OG_M1_ERNG_FLI_NG_Cwh41p_complex ER Glycan trimming I | 2 H2O[endoplasmic reticulum] + KLMA_20612_OG_M1_G3M9 [endoplasmic reticulum] => 2 D-glucose[endoplasmic reticulum] + KLMA_20612_OG_M1_G2M9 [endoplasmic reticulum] | several | - | - | -
KLMA_20612_OG_M1_ERNG_FLII_NG_Rot2p_complex ER Glycan trimming II | 2 H2O[endoplasmic reticulum] + KLMA_20612_OG_M1_G2M9 [endoplasmic reticulum] => 2 D-glucose[endoplasmic reticulum] + KLMA_20612_OG_M1_G1M9 [endoplasmic reticulum] | several | - | - | -
KLMA_20612_OG_M1_ERNG_FLIII_NG_Rot2p_complex ER Glycan trimming III | 2 H2O[endoplasmic reticulum] + KLMA_20612_OG_M1_G1M9 [endoplasmic reticulum] => 2 D-glucose[endoplasmic reticulum] + KLMA_20612_OG_M1_M9 [endoplasmic reticulum] | several | - | - | -
KLMA_20612_OG_M1_ERNG_FLIV_NG_Mns1p_complex ER demanosylation I | 2 H2O[endoplasmic reticulum] + KLMA_20612_OG_M1_M9 [endoplasmic reticulum] => 2 D-mannose [endoplasmic reticulum] + KLMA_20612_OG_M1_M8 [endoplasmic reticulum] | several | - | - | -
KLMA_20612_OG_M1_M8_COPII_TransM_ERGL1B_sec_Sec12p_Sar1p_Sec23p_Sec24p_Bet1p_Bos1p_complex Pre budding complex forming for soluble proteins | H2O[endoplasmic reticulum] + GTP [endoplasmic reticulum] + KLMA_20612_OG_M1_M8 [endoplasmic reticulum] => H+[endoplasmic reticulum] + GDP [endoplasmic reticulum] + phosphate [endoplasmic reticulum] + KLMA_20612_OG_M1_M8_COP_coated [endoplasmic reticulum] | several | - | - | -
KLMA_20612_OG_M1_M8_COPII_common_ERGLA_Sec12p_Sar1p_Sec23p_Sec24p_Erv29p COPII formation | KLMA_20612_OG_M1_M8_COP_coated [endoplasmic reticulum] => KLMA 20612 OG M1 M8 COP coated [cytoplasm] | several | - | - | -
KLMA_20612_OG_M1_M8_COPII_common_ERGLA_Ypt1p_Uso1p_bug1p_Bet3p_Bet5p_Trs20p_Trs23p_Trs31p_Trs33p COPII fusion | H2O [cytoplasm] + GTP [cytoplasm] + KLMA 20612 OG M1 M8 COP coated [cytoplasm] => H+ [cytoplasm] + phosphate [cytoplasm] + GDP [cytoplasm] + KLMA 20612 OG M1 M8[Golgi] [Golgi] | several | - | - | -
KLMA 20612 OG M1 M9 ERAD misfold sec Kar2p complex | 12 H2O[endoplasmic reticulum] + 12 ATP [endoplasmic reticulum] + KLMA_20612_OG_M1_M9 [endoplasmic reticulum] => 12 H+[endoplasmic reticulum] + 12 phosphate [endoplasmic reticulum] + 12 ADP [endoplasmic reticulum] + KLMA_20612_OG_M1_M9_misf [endoplasmic reticulum] | several | - | - | -
KLMA_20612_OG_M1_M9_ER demanosylation_s_ERAD3A_sec_Mns1p_complex | 2 H2O[endoplasmic reticulum] + KLMA_20612_OG_M1_M9_misf_G1 [endoplasmic reticulum] => 2 D-mannose [endoplasmic reticulum] + KLMA_20612_OG_M1_M9_misf_G2 [endoplasmic reticulum] | several | - | - | -
KLMA_20612_OG_M1_M9_ERNG_FL_NG_Htm1p_Pdi1P complex ER demanosylation | 2 H2O[endoplasmic reticulum] + KLMA_20612_OG_M1_M9_misf_G2 [endoplasmic reticulum] => 2 D-mannose [endoplasmic reticulum] + KLMA_20612_OG_M1_M9_misf_G3 [endoplasmic reticulum] | several | - | - | -
KLMA 20612 OG M1 M9 cycle accumulation sec acc kar2p complex | 120 H2O[endoplasmic reticulum] + 120 ATP [endoplasmic reticulum] + KLMA_20612_OG_M1_M9_misf2 [endoplasmic reticulum] => 120 H+[endoplasmic reticulum] + 120 phosphate [endoplasmic reticulum] + 120 ADP [endoplasmic reticulum] + KLMA_20612_OG_M1_M9_misfolding_acc [endoplasmic reticulum] | several | - | - | -
KLMA 20626 OG M1 ERAD misfold sec Kar2p complex | 4 H2O[endoplasmic reticulum] + 4 ATP [endoplasmic reticulum] + KLMA_20626_OG_M1 [endoplasmic reticulum] => 4 H+[endoplasmic reticulum] + 4 phosphate [endoplasmic reticulum] + 4 ADP [endoplasmic reticulum] + KLMA_20626_OG_M1_misf [endoplasmic reticulum] | several | - | - | -
KLMA 20626 OG M1 cycle accumulation sec acc kar2p complex | 40 H2O[endoplasmic reticulum] + 40 ATP [endoplasmic reticulum] + KLMA_20626_OG_M1_misf2 [endoplasmic reticulum] => 40 H+[endoplasmic reticulum] + 40 phosphate [endoplasmic reticulum] + 40 ADP [endoplasmic reticulum] + KLMA_20626_OG_M1_misfolding_acc [endoplasmic reticulum] | several | - | - | -
KLMA_20626_OG_M1_COPII_TransM_ERGL1B_sec_Sec12p_Sar1p_Sec23p_Sec24p_Bet1p_Bos1p_complex Pre budding complex forming for soluble proteins | H2O[endoplasmic reticulum] + GTP [endoplasmic reticulum] + KLMA_20626_OG_M1 [endoplasmic reticulum] => H+[endoplasmic reticulum] + GDP [endoplasmic reticulum] + phosphate [endoplasmic reticulum] + KLMA_20626_OG_M1_COP_coated [endoplasmic reticulum] | several | - | - | -
KLMA_20626_OG_M1_COPII_common_ERGLA_Sec12p_Sar1p_Sec23p_Sec24p_Erv29p COPII formation | KLMA_20626_OG_M1_COP_coated [endoplasmic reticulum] => KLMA 20626 OG M1 COP coated [cytoplasm] | several | - | - | -
KLMA_20626_OG_M1_COPII_common_ERGLA_Ypt1p_Uso1p_bug1p_Bet3p_Bet5p_Trs20p_Trs23p_Trs31p_Trs33p COPII fusion | H2O [cytoplasm] + GTP [cytoplasm] + KLMA 20626 OG M1 COP coated [cytoplasm] => H+ [cytoplasm] + phosphate [cytoplasm] + GDP [cytoplasm] + KLMA 20626 OG M1[Golgi] [Golgi] | several | - | - | -
KLMA 20638 ERAD misfold sec Kar2p complex | 14 H2O[endoplasmic reticulum] + 14 ATP [endoplasmic reticulum] + KLMA_20638 [endoplasmic reticulum] => 14 H+[endoplasmic reticulum] + 14 phosphate [endoplasmic reticulum] + 14 ADP [endoplasmic reticulum] + KLMA_20638_misf [endoplasmic reticulum] | several | - | - | -
KLMA 20638 cycle accumulation sec acc kar2p complex | 140 H2O[endoplasmic reticulum] + 140 ATP [endoplasmic reticulum] + KLMA_20638_misf2 [endoplasmic reticulum] => 140 H+[endoplasmic reticulum] + 140 phosphate [endoplasmic reticulum] + 140 ADP [endoplasmic reticulum] + KLMA_20638_misfolding_acc [endoplasmic reticulum] | several | - | - | -
KLMA_20638_COPII_TransM_ERGL1B_sec_Sec12p_Sar1p_Sec23p_Sec24p_Bet1p_Bos1p_complex Pre budding complex forming for soluble proteins | H2O[endoplasmic reticulum] + GTP [endoplasmic reticulum] + KLMA_20638 [endoplasmic reticulum] => H+[endoplasmic reticulum] + GDP [endoplasmic reticulum] + phosphate [endoplasmic reticulum] + KLMA_20638_COP_coated [endoplasmic reticulum] | several | - | - | -
KLMA_20638_COPII_common_ERGLA_Sec12p_Sar1p_Sec23p_Sec24p_Erv29p COPII formation | KLMA_20638_COP_coated [endoplasmic reticulum] => KLMA 20638 COP coated [cytoplasm] | several | - | - | -
KLMA_20638_COPII_common_ERGLA_Ypt1p_Uso1p_bug1p_Bet3p_Bet5p_Trs20p_Trs23p_Trs31p_Trs33p COPII fusion | H2O [cytoplasm] + GTP [cytoplasm] + KLMA 20638 COP coated [cytoplasm] => H+ [cytoplasm] + phosphate [cytoplasm] + GDP [cytoplasm] + KLMA_20638[Golgi] [Golgi] | several | - | - | -
KLMA_20644_ERNG_FLI_NG_Cwh41p_complex ER Glycan trimming I | 8 H2O[endoplasmic reticulum] + KLMA_20644_G3M9 [endoplasmic reticulum] => 8 D-glucose[endoplasmic reticulum] + KLMA_20644_G2M9 [endoplasmic reticulum] | several | - | - | -
KLMA_20644_ERNG_FLII_NG_Rot2p_complex ER Glycan trimming II | 8 H2O[endoplasmic reticulum] + KLMA_20644_G2M9 [endoplasmic reticulum] => 8 D-glucose[endoplasmic reticulum] + KLMA_20644_G1M9 [endoplasmic reticulum] | several | - | - | -
KLMA_20644_ERNG_FLIII_NG_Rot2p_complex ER Glycan trimming III | 8 H2O[endoplasmic reticulum] + KLMA_20644_G1M9 [endoplasmic reticulum] => 8 D-glucose[endoplasmic reticulum] + KLMA_20644_M9 [endoplasmic reticulum] | several | - | - | -
KLMA_20644_ERNG_FLIV_NG_Mns1p_complex ER demanosylation I | 8 H2O[endoplasmic reticulum] + KLMA_20644_M9 [endoplasmic reticulum] => 8 D-mannose [endoplasmic reticulum] + KLMA_20644_M8 [endoplasmic reticulum] | several | - | - | -
KLMA_20644_M8_COPII_TransM_ERGL1B_sec_Sec12p_Sar1p_Sec23p_Sec24p_Bet1p_Bos1p_complex Pre budding complex forming for soluble proteins | H2O[endoplasmic reticulum] + GTP [endoplasmic reticulum] + KLMA_20644_M8 [endoplasmic reticulum] => H+[endoplasmic reticulum] + GDP [endoplasmic reticulum] + phosphate [endoplasmic reticulum] + KLMA_20644_M8_COP_coated [endoplasmic reticulum] | several | - | - | -
KLMA_20644_M8_COPII_common_ERGLA_Sec12p_Sar1p_Sec23p_Sec24p_Erv29p COPII formation | KLMA_20644_M8_COP_coated [endoplasmic reticulum] => KLMA 20644 M8 COP coated [cytoplasm] | several | - | - | -
KLMA_20644_M8_COPII_common_ERGLA_Ypt1p_Uso1p_bug1p_Bet3p_Bet5p_Trs20p_Trs23p_Trs31p_Trs33p COPII fusion | H2O [cytoplasm] + GTP [cytoplasm] + KLMA 20644 M8 COP coated [cytoplasm] => H+ [cytoplasm] + phosphate [cytoplasm] + GDP [cytoplasm] + KLMA 20644 M8[Golgi] [Golgi] | several | - | - | -
KLMA 20644 M9 ERAD misfold sec Kar2p complex | 39 H2O[endoplasmic reticulum] + 39 ATP [endoplasmic reticulum] + KLMA_20644_M9 [endoplasmic reticulum] => 39 H+[endoplasmic reticulum] + 39 phosphate [endoplasmic reticulum] + 39 ADP [endoplasmic reticulum] + KLMA_20644_M9_misf [endoplasmic reticulum] | several | - | - | -
KLMA_40003_GPI_GPI transfer using sugar and lipid dispatched from misfolded GPI protein_GPIR_complex | 6-O-2-O-alpha-D-mannosyl-(1-2)-{alpha-D-mannosyl-2-O-((2-aminoethyl)phosphoryl)-(1-2)-alpha-D-mannosyl-(1-6)-2-O-((2-aminoethyl)phosphoryl)-alpha-D-mannosyl-(1-4)-alpha-D-glucosaminyl}-O-inositol-P-ceramide C (C26) [endoplasmic reticulum] + KLMA_40003 [endoplasmic reticulum] => H2O[endoplasmic reticulum] + KLMA_40003_GPI_G6 [endoplasmic reticulum] | several | - | - | -
KLMA_40003_GPI_G6_OG_EROG_Pmt2p_Pmt5p_Pmt1p_Pmt6p_Pmt4p_Pmt3p_complex ER O-glycosylation | 2 dolichyl D-mannosyl phosphate [endoplasmic reticulum] + KLMA_40003_GPI_G6 [endoplasmic reticulum] => 2 dolichyl phosphate[endoplasmic reticulum] + KLMA_40003_GPI_G6_OG_M1 [endoplasmic reticulum] | several | - | - | -
KLMA_40003_GPI_G6_OG_M1_ERNG_NG_OSTC_complex ER N-glycosylation | 11 Glucose(3)Mannose(9)GlucoseNAc(2)-PP-dolichol [endoplasmic reticulum] + KLMA_40003_GPI_G6_OG_M1 [endoplasmic reticulum] => 11 dolichyl phosphate[endoplasmic reticulum] + KLMA_40003_GPI_G6_OG_M1_G3M9 [endoplasmic reticulum] | several | - | - | -
KLMA_40003_GPI_G6_OG_M1_ERNG_FLI_NG_Cwh41p_complex ER Glycan trimming I | 11 H2O[endoplasmic reticulum] + KLMA_40003_GPI_G6_OG_M1_G3M9 [endoplasmic reticulum] => 11 D-glucose[endoplasmic reticulum] + KLMA_40003_GPI_G6_OG_M1_G2M9 [endoplasmic reticulum] | several | - | - | -
KLMA_40003_GPI_G6_OG_M1_ERNG_FLII_NG_Rot2p_complex ER Glycan trimming II | 11 H2O[endoplasmic reticulum] + KLMA_40003_GPI_G6_OG_M1_G2M9 [endoplasmic reticulum] => 11 D-glucose[endoplasmic reticulum] + KLMA_40003_GPI_G6_OG_M1_G1M9 [endoplasmic reticulum] | several | - | - | -
KLMA_40003_GPI_G6_OG_M1_ERNG_FLIII_NG_Rot2p_complex ER Glycan trimming III | 11 H2O[endoplasmic reticulum] + KLMA_40003_GPI_G6_OG_M1_G1M9 [endoplasmic reticulum] => 11 D-glucose[endoplasmic reticulum] + KLMA_40003_GPI_G6_OG_M1_M9 [endoplasmic reticulum] | several | - | - | -
KLMA_40003_GPI_G6_OG_M1_ERNG_FLIV_NG_Mns1p_complex ER demanosylation I | 11 H2O[endoplasmic reticulum] + KLMA_40003_GPI_G6_OG_M1_M9 [endoplasmic reticulum] => 11 D-mannose [endoplasmic reticulum] + KLMA_40003_GPI_G6_OG_M1_M8 [endoplasmic reticulum] | several | - | - | -
KLMA_40003_GPI_G6_OG_M1_M8_COPII_GPI_ERGL1C_sec_Sec12p_Sar1p_Sec23p_Sec24p_Emp24p_Erp1p_Erp2p_Erv25p_Bos1p_Bet1p_complex Pre budding complex forming for GPI-anchored proteins | H2O[endoplasmic reticulum] + GTP [endoplasmic reticulum] + KLMA_40003_GPI_G6_OG_M1_M8 [endoplasmic reticulum] => H+[endoplasmic reticulum] + GDP [endoplasmic reticulum] + phosphate [endoplasmic reticulum] + KLMA_40003_GPI_G6_OG_M1_M8_GPI_G1_COP [endoplasmic reticulum] | several | - | - | -
KLMA_40003_GPI_G6_OG_M1_M8_COPII_GPI_ERGLB_Sec13p_Sec31p_Sec16p_Sed4p_Sec5p_Sec17p COPII formation | KLMA_40003_GPI_G6_OG_M1_M8_GPI_G1_COP [endoplasmic reticulum] => KLMA 40003 GPI G6 OG M1 M8 GPI G2 COP [cytoplasm] | several | - | - | -
KLMA_40003_GPI_G6_OG_M1_M8_COPII_GPI_ERGLB_Ypt1p_Uso1p_bug1p_Bet3p_Bet5p_Trs20p_Trs23p_Trs31p_Trs33p COPII fusion | H2O [cytoplasm] + GTP [cytoplasm] + KLMA 40003 GPI G6 OG M1 M8 GPI G2 COP [cytoplasm] => H+ [cytoplasm] + phosphate [cytoplasm] + GDP [cytoplasm] + KLMA 40003 GPI G6 OG M1 M8[Golgi] [Golgi] | several | - | - | -
KLMA 40003 GPI G6 OG M1 M9 ERAD misfold sec Kar2p complex | 12 H2O[endoplasmic reticulum] + 12 ATP [endoplasmic reticulum] + KLMA_40003_GPI_G6_OG_M1_M9 [endoplasmic reticulum] => 12 H+[endoplasmic reticulum] + 12 phosphate [endoplasmic reticulum] + 12 ADP [endoplasmic reticulum] + KLMA_40003_GPI_G6_OG_M1_M9_misf [endoplasmic reticulum] | several | - | - | -
KLMA_20644_M9_ER demanosylation_s_ERAD3A_sec_Mns1p_complex | 8 H2O[endoplasmic reticulum] + KLMA_20644_M9_misf_G1 [endoplasmic reticulum] => 8 D-mannose [endoplasmic reticulum] + KLMA_20644_M9_misf_G2 [endoplasmic reticulum] | several | - | - | -
KLMA_20644_M9_ERNG_FL_NG_Htm1p_Pdi1P complex ER demanosylation | 8 H2O[endoplasmic reticulum] + KLMA_20644_M9_misf_G2 [endoplasmic reticulum] => 8 D-mannose [endoplasmic reticulum] + KLMA_20644_M9_misf_G3 [endoplasmic reticulum] | several | - | - | -
KLMA 20644 M9 cycle accumulation sec acc kar2p complex | 390 H2O[endoplasmic reticulum] + 390 ATP [endoplasmic reticulum] + KLMA_20644_M9_misf2 [endoplasmic reticulum] => 390 H+[endoplasmic reticulum] + 390 phosphate [endoplasmic reticulum] + 390 ADP [endoplasmic reticulum] + KLMA_20644_M9_misfolding_acc [endoplasmic reticulum] | several | - | - | -
KLMA_20657_OG_M1_ERNG_FLI_NG_Cwh41p_complex ER Glycan trimming I | H2O[endoplasmic reticulum] + KLMA_20657_OG_M1_G3M9 [endoplasmic reticulum] => D-glucose[endoplasmic reticulum] + KLMA_20657_OG_M1_G2M9 [endoplasmic reticulum] | several | - | - | -
KLMA_20657_OG_M1_ERNG_FLII_NG_Rot2p_complex ER Glycan trimming II | H2O[endoplasmic reticulum] + KLMA_20657_OG_M1_G2M9 [endoplasmic reticulum] => D-glucose[endoplasmic reticulum] + KLMA_20657_OG_M1_G1M9 [endoplasmic reticulum] | several | - | - | -
KLMA_20657_OG_M1_ERNG_FLIII_NG_Rot2p_complex ER Glycan trimming III | H2O[endoplasmic reticulum] + KLMA_20657_OG_M1_G1M9 [endoplasmic reticulum] => D-glucose[endoplasmic reticulum] + KLMA_20657_OG_M1_M9 [endoplasmic reticulum] | several | - | - | -
KLMA_20657_OG_M1_ERNG_FLIV_NG_Mns1p_complex ER demanosylation I | H2O[endoplasmic reticulum] + KLMA_20657_OG_M1_M9 [endoplasmic reticulum] => D-mannose [endoplasmic reticulum] + KLMA_20657_OG_M1_M8 [endoplasmic reticulum] | several | - | - | -
KLMA_20657_OG_M1_M8_COPII_TransM_ERGL1B_sec_Sec12p_Sar1p_Sec23p_Sec24p_Bet1p_Bos1p_complex Pre budding complex forming for soluble proteins | H2O[endoplasmic reticulum] + GTP [endoplasmic reticulum] + KLMA_20657_OG_M1_M8 [endoplasmic reticulum] => H+[endoplasmic reticulum] + GDP [endoplasmic reticulum] + phosphate [endoplasmic reticulum] + KLMA_20657_OG_M1_M8_COP_coated [endoplasmic reticulum] | several | - | - | -
KLMA_20657_OG_M1_M8_COPII_common_ERGLA_Sec12p_Sar1p_Sec23p_Sec24p_Erv29p COPII formation | KLMA_20657_OG_M1_M8_COP_coated [endoplasmic reticulum] => KLMA 20657 OG M1 M8 COP coated [cytoplasm] | several | - | - | -
KLMA_20657_OG_M1_M8_COPII_common_ERGLA_Ypt1p_Uso1p_bug1p_Bet3p_Bet5p_Trs20p_Trs23p_Trs31p_Trs33p COPII fusion | H2O [cytoplasm] + GTP [cytoplasm] + KLMA 20657 OG M1 M8 COP coated [cytoplasm] => H+ [cytoplasm] + phosphate [cytoplasm] + GDP [cytoplasm] + KLMA 20657 OG M1 M8[Golgi] [Golgi] | several | - | - | -
KLMA 20657 OG M1 M9 ERAD misfold sec Kar2p complex | 21 H2O[endoplasmic reticulum] + 21 ATP [endoplasmic reticulum] + KLMA_20657_OG_M1_M9 [endoplasmic reticulum] => 21 H+[endoplasmic reticulum] + 21 phosphate [endoplasmic reticulum] + 21 ADP [endoplasmic reticulum] + KLMA_20657_OG_M1_M9_misf [endoplasmic reticulum] | several | - | - | -
KLMA_20657_OG_M1_M9_ER demanosylation_s_ERAD3A_sec_Mns1p_complex | H2O[endoplasmic reticulum] + KLMA_20657_OG_M1_M9_misf_G1 [endoplasmic reticulum] => D-mannose [endoplasmic reticulum] + KLMA_20657_OG_M1_M9_misf_G2 [endoplasmic reticulum] | several | - | - | -
KLMA_20657_OG_M1_M9_ERNG_FL_NG_Htm1p_Pdi1P complex ER demanosylation | H2O[endoplasmic reticulum] + KLMA_20657_OG_M1_M9_misf_G2 [endoplasmic reticulum] => D-mannose [endoplasmic reticulum] + KLMA_20657_OG_M1_M9_misf_G3 [endoplasmic reticulum] | several | - | - | -
KLMA 20657 OG M1 M9 cycle accumulation sec acc kar2p complex | 210 H2O[endoplasmic reticulum] + 210 ATP [endoplasmic reticulum] + KLMA_20657_OG_M1_M9_misf2 [endoplasmic reticulum] => 210 H+[endoplasmic reticulum] + 210 phosphate [endoplasmic reticulum] + 210 ADP [endoplasmic reticulum] + KLMA_20657_OG_M1_M9_misfolding_acc [endoplasmic reticulum] | several | - | - | -
KLMA_20687_OG_M1_ERNG_FLI_NG_Cwh41p_complex ER Glycan trimming I | 2 H2O[endoplasmic reticulum] + KLMA_20687_OG_M1_G3M9 [endoplasmic reticulum] => 2 D-glucose[endoplasmic reticulum] + KLMA_20687_OG_M1_G2M9 [endoplasmic reticulum] | several | - | - | -
KLMA_20687_OG_M1_ERNG_FLII_NG_Rot2p_complex ER Glycan trimming II | 2 H2O[endoplasmic reticulum] + KLMA_20687_OG_M1_G2M9 [endoplasmic reticulum] => 2 D-glucose[endoplasmic reticulum] + KLMA_20687_OG_M1_G1M9 [endoplasmic reticulum] | several | - | - | -
KLMA_20687_OG_M1_ERNG_FLIII_NG_Rot2p_complex ER Glycan trimming III | 2 H2O[endoplasmic reticulum] + KLMA_20687_OG_M1_G1M9 [endoplasmic reticulum] => 2 D-glucose[endoplasmic reticulum] + KLMA_20687_OG_M1_M9 [endoplasmic reticulum] | several | - | - | -
KLMA_20687_OG_M1_ERNG_FLIV_NG_Mns1p_complex ER demanosylation I | 2 H2O[endoplasmic reticulum] + KLMA_20687_OG_M1_M9 [endoplasmic reticulum] => 2 D-mannose [endoplasmic reticulum] + KLMA_20687_OG_M1_M8 [endoplasmic reticulum] | several | - | - | -
KLMA_20687_OG_M1_M8_COPII_TransM_ERGL1B_sec_Sec12p_Sar1p_Sec23p_Sec24p_Bet1p_Bos1p_complex Pre budding complex forming for soluble proteins | H2O[endoplasmic reticulum] + GTP [endoplasmic reticulum] + KLMA_20687_OG_M1_M8 [endoplasmic reticulum] => H+[endoplasmic reticulum] + GDP [endoplasmic reticulum] + phosphate [endoplasmic reticulum] + KLMA_20687_OG_M1_M8_COP_coated [endoplasmic reticulum] | several | - | - | -
KLMA_20687_OG_M1_M8_COPII_common_ERGLA_Sec12p_Sar1p_Sec23p_Sec24p_Erv29p COPII formation | KLMA_20687_OG_M1_M8_COP_coated [endoplasmic reticulum] => KLMA 20687 OG M1 M8 COP coated [cytoplasm] | several | - | - | -
KLMA_20687_OG_M1_M8_COPII_common_ERGLA_Ypt1p_Uso1p_bug1p_Bet3p_Bet5p_Trs20p_Trs23p_Trs31p_Trs33p COPII fusion | H2O [cytoplasm] + GTP [cytoplasm] + KLMA 20687 OG M1 M8 COP coated [cytoplasm] => H+ [cytoplasm] + phosphate [cytoplasm] + GDP [cytoplasm] + KLMA 20687 OG M1 M8[Golgi] [Golgi] | several | - | - | -
KLMA 20687 OG M1 M9 ERAD misfold sec Kar2p complex | 10 H2O[endoplasmic reticulum] + 10 ATP [endoplasmic reticulum] + KLMA_20687_OG_M1_M9 [endoplasmic reticulum] => 10 H+[endoplasmic reticulum] + 10 phosphate [endoplasmic reticulum] + 10 ADP [endoplasmic reticulum] + KLMA_20687_OG_M1_M9_misf [endoplasmic reticulum] | several | - | - | -
KLMA_20687_OG_M1_M9_ER demanosylation_s_ERAD3A_sec_Mns1p_complex | 2 H2O[endoplasmic reticulum] + KLMA_20687_OG_M1_M9_misf_G1 [endoplasmic reticulum] => 2 D-mannose [endoplasmic reticulum] + KLMA_20687_OG_M1_M9_misf_G2 [endoplasmic reticulum] | several | - | - | -
KLMA_20687_OG_M1_M9_ERNG_FL_NG_Htm1p_Pdi1P complex ER demanosylation | 2 H2O[endoplasmic reticulum] + KLMA_20687_OG_M1_M9_misf_G2 [endoplasmic reticulum] => 2 D-mannose [endoplasmic reticulum] + KLMA_20687_OG_M1_M9_misf_G3 [endoplasmic reticulum] | several | - | - | -
KLMA 20687 OG M1 M9 cycle accumulation sec acc kar2p complex | 100 H2O[endoplasmic reticulum] + 100 ATP [endoplasmic reticulum] + KLMA_20687_OG_M1_M9_misf2 [endoplasmic reticulum] => 100 H+[endoplasmic reticulum] + 100 phosphate [endoplasmic reticulum] + 100 ADP [endoplasmic reticulum] + KLMA_20687_OG_M1_M9_misfolding_acc [endoplasmic reticulum] | several | - | - | -

Subsystem: Transport